# Cardiolipin Biosynthesis CL(13:0/i-21:0/23:0/23:0) (SMP0198713)

Organism: Homo sapiens
Category: Metabolite Pathway / Metabolic

## Description
Cardiolipin (CL) is an important component of the inner mitochondrial membrane where it constitutes about 20% of the total lipid composition. It is essential for the optimal function of numerous enzymes that are involved in mitochondrial energy metabolism (Wikipedia). Cardiolipin biosynthesis occurs mainly in the mitochondria, but there also exists an alternative synthesis route for CDP-diacylglycerol that takes place in the endoplasmic reticulum. This second route may supplement this pathway. All membrane-localized enzymes are coloured dark green in the image. First, dihydroxyacetone phosphate (or glycerone phosphate) from glycolysis is used by the cytosolic enzyme glycerol-3-phosphate dehydrogenase [NAD(+)] to synthesize sn-glycerol 3-phosphate. Second, the mitochondrial outer membrane enzyme glycerol-3-phosphate acyltransferase esterifies an acyl-group to the sn-1 position of sn-glycerol 3-phosphate to form 1-acyl-sn-glycerol 3-phosphate (lysophosphatidic acid or LPA). Third, the enzyme 1-acyl-sn-glycerol-3-phosphate acyltransferase converts LPA into phosphatidic acid (PA or 1,2-diacyl-sn-glycerol 3-phosphate) by esterifying an acyl-group to the sn-2 position of the glycerol backbone. PA is then transferred to the inner mitochondrial membrane to continue cardiolipin synthesis. Fourth, magnesium-dependent phosphatidate cytidylyltransferase catalyzes the conversion of PA into CDP-diacylglycerol. Fifth, CDP-diacylglycerol--glycerol-3-phosphate 3-phosphatidyltransferase synthesizes phosphatidylglycerophosphate (PGP). Sixth, phosphatidylglycerophosphatase and protein-tyrosine phosphatase dephosphorylates PGP to form phosphatidylglycerol (PG). Last, cardiolipin synthase catalyzes the synthesis of cardiolipin by transferring a phosphatidyl group from a second CDP-diacylglycerol to PG. It requires a divalent metal cation cofactor.

## References
PMID 16678169, PMID 21173190, PMID 22409430, PMID 18238778, PMID 16460752, PMID 24549054, PMID 7772607, PMID 14702039, PMID 17974005